Cardiolipin Biosynthesis CL(i-13:0/14:0/i-20:0/25:0) (SMP0310756)

Organism: Mus musculus
Category: Metabolite Pathway / Metabolic

Description
Cardiolipin (CL) is an important component of the inner mitochondrial membrane where it constitutes about 20% of the total lipid composition. It is essential for the optimal function of numerous enzymes that are involved in mitochondrial energy metabolism (Wikipedia). Cardiolipin biosynthesis occurs mainly in the mitochondria, but there also exists an alternative synthesis route for CDP-diacylglycerol that takes place in the endoplasmic reticulum. This second route may supplement this pathway. All membrane-localized enzymes are coloured dark green in the image. First, dihydroxyacetone phosphate (or glycerone phosphate) from glycolysis is used by the cytosolic enzyme glycerol-3-phosphate dehydrogenase [NAD(+)] to synthesize sn-glycerol 3-phosphate. Second, the mitochondrial outer membrane enzyme glycerol-3-phosphate acyltransferase esterifies an acyl-group to the sn-1 position of sn-glycerol 3-phosphate to form 1-acyl-sn-glycerol 3-phosphate (lysophosphatidic acid or LPA). Third, the enzyme 1-acyl-sn-glycerol-3-phosphate acyltransferase converts LPA into phosphatidic acid (PA or 1,2-diacyl-sn-glycerol 3-phosphate) by esterifying an acyl-group to the sn-2 position of the glycerol backbone. PA is then transferred to the inner mitochondrial membrane to continue cardiolipin synthesis. Fourth, magnesium-dependent phosphatidate cytidylyltransferase catalyzes the conversion of PA into CDP-diacylglycerol. Fifth, CDP-diacylglycerol--glycerol-3-phosphate 3-phosphatidyltransferase synthesizes phosphatidylglycerophosphate (PGP). Sixth, phosphatidylglycerophosphatase and protein-tyrosine phosphatase dephosphorylates PGP to form phosphatidylglycerol (PG). Last, cardiolipin synthase catalyzes the synthesis of cardiolipin by transferring a phosphatidyl group from a second CDP-diacylglycerol to PG. It requires a divalent metal cation cofactor.

Proteins
Glycerol-3-phosphate dehydrogenase [NAD(+)], cytoplasmic (Gpd1, P13707); Glycerol-3-phosphate dehydrogenase [NAD(+)], cytoplasmic (Gpd1, Q5DTS5); 1-Acyl-sn-glycerol-3-phosphate acyltransferase epsilon (Agpat5, Q9D1E8); 1-acyl-sn-glycerol-3-phosphate acyltransferase epsilon (Agpat5, Q8CGN6); Phosphatidate cytidylyltransferase 2 (Cds2, Q99L43); Phosphatidate cytidylyltransferase 2 (Cds2, Q6NSU1); CDP-diacylglycerol--glycerol-3-phosphate 3-phosphatidyltransferase, mitochondrial (Pgs1, Q8BHF7); CDP-diacylglycerol--glycerol-3-phosphate 3-phosphatidyltransferase, mitochondrial (Pgs1, Q8R4R7); Phosphatidylglycerophosphatase and protein-tyrosine phosphatase 1 (Ptpmt1, Q66GT5); Phosphatidylglycerophosphatase and protein-tyrosine phosphatase 1 (Ptpmt1, Q9D622); Glycerol-3-phosphate acyltransferase; Cardiolipin synthase

Genes in the diagram
Gpam, Crls1

Metabolites
Coenzyme A; Cytidine monophosphate; Cytidine triphosphate; Dihydroxyacetone phosphate; Glycerol 3-phosphate; Hydrogen Ion; Isotridecanoyl-CoA; LysoPA(i-13:0/0:0); NAD; NADH; PG(16:0/16:0); Phosphate; Pyrophosphate; Tetradecanoyl-CoA ; Water

Reactions among these elements
1. Dihydroxyacetone phosphate + NADH => Glycerol 3-phosphate + NAD; catalyst: Glycerol-3-phosphate dehydrogenase [NAD(+)], cytoplasmic (Gpd1)
2. Isotridecanoyl-CoA + Glycerol 3-phosphate => Coenzyme A + LysoPA(i-13:0/0:0); catalyst: Glycerol-3-phosphate acyltransferase

References
PMID 3027100, PMID 3755721, PMID 3015943, PMID 1721057, PMID 16682971, PMID 16141072